One subsystem of iHsaEC21 (MSBIDynamics/HMPV-Host-VBOF), a genome-scale metabolic model of an organism or community that the file does not name: 22 reactions and 26 genes.
The model file names no subsystems; reactions are grouped by the subsystem or pathway that their identifiers have in BiGG, VMH, KEGG or MetaCyc, so a group may be only a fragment of its pathway.

1. DIMETHYLGLYCINE-DEHYDROGENASE-RXN, EC 1.5.8.4
   N,N-dimethylglycine + an oxidized electron-transfer flavoprotein + a tetrahydrofolate + H+ <-> a reduced electron-transfer flavoprotein + a 5,10-methylenetetrahydrofolate + sarcosine  (CCO-CYTOSOL)
   Genes: DMGDH

2. SARCOSINE-DEHYDROGENASE-RXN, EC 1.5.8.3
   an oxidized electron-transfer flavoprotein + sarcosine + H2O + H+ <-> a reduced electron-transfer flavoprotein + formaldehyde + glycine  (CCO-CYTOSOL)
   Genes: SARDH

3. GLYCINE-N-METHYLTRANSFERASE-RXN, EC 2.1.1.20
   glycine + S-Adenosyl-L-methionine <-> S-adenosyl-L-homocysteine + sarcosine + H+  (CCO-CYTOSOL)
   Genes: GNMT

4. GUANIDINOACETATE-N-METHYLTRANSFERASE-RXN, EC 2.1.1.2
   guanidinoacetate + S-Adenosyl-L-methionine <-> S-adenosyl-L-homocysteine + creatine + H+  (CCO-CYTOSOL)
   Genes: GAMT

5. GLYCINE-AMIDINOTRANSFERASE-RXN, EC 2.1.4.1
   glycine + L-Arginine <-> guanidinoacetate + L-ornithine  (CCO-CYTOSOL)
   Genes: GATM

6. GCVT-RXN, EC 2.1.2.10
   a [glycine-cleavage complex H protein] N6-aminomethyldihydrolipoyl-L-lysine + a tetrahydrofolate <-> a [glycine-cleavage complex H protein] N6-dihydrolipoyl-L-lysine + a 5,10-methylenetetrahydrofolate + Ammonium  (CCO-MIT-LUM)
   Genes: GLDC or T or AMT

7. GLYOHMETRANS-RXN, EC 2.1.2.1
   L-serine + a tetrahydrofolate <-> H2O + glycine + a 5,10-methylenetetrahydrofolate  (CCO-MIT-LUM)
   Genes: SHMT1 or SHMT2

8. AKBLIG-RXN, EC 2.3.1.29
   glycine + Acetyl-CoA <-> L-2-amino-3-oxobutanoate + CoA  (CCO-MIT-LUM)
   Genes: GCAT

9. 5-AMINOLEVULINIC-ACID-SYNTHASE-RXN, EC 2.3.1.37
   H+ + glycine + Succinyl-CoA <-> CO2 + CoA + 5-aminolevulinate  (CCO-MIT-LUM)
   Genes: ALAS2 or ALAS1

10. AMACETOXID-RXN, EC 1.4.3.21
   aminoacetone + oxygen + H2O <-> hydrogen peroxide + methylglyoxal + Ammonium  (CCO-CYTOSOL)
   Genes: AOC3 or AOC2

11. Aldose reductase, EC 1.2.1.19, 1.2.1.49, 1.2.1.23
   H2O + methylglyoxal + NADP+ -> NADPH + 2 H+ + Pyruvate  (CCO-CYTOSOL)
   Genes: AKR1B1

12. CHD-RXN, EC 1.1.99.1
   an oxidized unknown electron carrier + Choline <-> betaine aldehyde + a reduced unknown electron carrier  (CCO-CYTOSOL)
   Genes: CHDH

13. BADH-RXN, EC 1.2.1.8
   H2O + betaine aldehyde + NAD+ <-> 2 H+ + glycine betaine + NADH  (CCO-MIT-LUM)
   Genes: ALDH7A1

14. GCVP-RXN, EC 1.4.4.2
   Glycine + H+ + Lipoylprotein <-> S Aminomethyldihydrolipoylprotein + CO2  (CCO-MIT-LUM)
   Genes: GLDC or OCA2 or GLDC

15. PSERPHOSPHA-RXN, EC 3.1.3.3
   L(or D)-O-phosphoserine + H2O + H+ <-> serine + Phosphate  (CCO-CYTOSOL)
   Genes: PSPH

16. CYSTATHIONINE-BETA-SYNTHASE-RXN, EC 4.2.1.22
   L-homocysteine + L-serine <-> L-cystathionine + H2O  (CCO-CYTOSOL)
   Genes: CBSL or CBS

17. RXN-15130, EC 4.4.1.1
   L-cystathionine + H2O <-> L-cysteine + 2-Oxobutanoate + Ammonium  (CCO-CYTOSOL)
   Genes: CTH

18. 5.1.1.18-RXN
   L-serine <-> D-serine  (CCO-CYTOSOL)
   Genes: SRR

19. SARCOX-RXN, EC 1.5.3.1
   H2O + oxygen + sarcosine <-> hydrogen peroxide + glycine + formaldehyde  (CCO-PEROX-LUM)
   Genes: PIPOX

20. GLYCERATE-DEHYDROGENASE-RXN, EC 1.1.1.29
   (R)-glycerate + NAD+ <-> hydroxypyruvate + H+ + NADH  (CCO-CYTOSOL)
   Genes: GRHPR

21. RXN0-300, EC 1.1.1.-
   H+ + NADPH + hydroxypyruvate <-> NADP+ + (R)-glycerate  (CCO-CYTOSOL)
   Genes: GRHPR

22. HYDROXYPYRUVATE-REDUCTASE-RXN, EC 1.1.1.81
   (R)-glycerate + NAD(P)+ <-> NAD(P)H + hydroxypyruvate + H+  (CCO-CYTOSOL)
   Genes: GRHPR

Subsystem: Glycine, serine and threonine metabolism